AGORA2 Cutibacterium acnes HL082PA2: Fatty acid synthesis
Organism: Cutibacterium acnes HL082PA2
117 reactions and 11 genes.

1. 2-methylpropionyl-ACPmalonyl-[acyl-carrier-protein] C-acyltransferase (decarboxylating), EC 2.3.1.41
   2-methylpropionyl-ACP,isobutyryl-ACP + proton + Malonyl-[acyl-carrier protein] => 4-methyl-3-oxo-pentanoyl-ACP + acyl carrier protein + Carbon dioxide  (cytosol)
   Genes: HMPREF9619_RS07570 and HMPREF9619_RS07560
   MetaNetX MNXR47568

2. 4-methyl-3-oxo-pentanoyl-ACPNADP+ oxidoreductase, EC 1.1.1.100
   4-methyl-3-oxo-pentanoyl-ACP + proton + Nicotinamide adenine dinucleotide phosphate - reduced <=> 4-methyl-3-hydroxy-pentanoyl-ACP + Nicotinamide adenine dinucleotide phosphate  (cytosol)
   Genes: HMPREF9619_RS05415 or HMPREF9619_RS00125 or HMPREF9619_RS01970 or HMPREF9619_RS03050
   MetaNetX MNXR27684

3. 3-methylbutanoyl-ACPmalonyl-[acyl-carrier-protein] C-acyltransferase (decarboxylating), EC 2.3.1.41
   3-methylbutanoyl-ACP,isovaleryl-ACP + proton + Malonyl-[acyl-carrier protein] => 5-methyl-3-oxo-hexanoyl-ACP + acyl carrier protein + Carbon dioxide  (cytosol)
   Genes: HMPREF9619_RS07570 and HMPREF9619_RS07560
   MetaNetX MNXR47561

4. 5-methyl-3-oxo-hexanoyl-ACPNADP+ oxidoreductase, EC 1.1.1.100
   5-methyl-3-oxo-hexanoyl-ACP + proton + Nicotinamide adenine dinucleotide phosphate - reduced <=> 5-methyl-3-hydroxy-hexanoyl-ACP + Nicotinamide adenine dinucleotide phosphate  (cytosol)
   Genes: HMPREF9619_RS03050 or HMPREF9619_RS01970 or HMPREF9619_RS00125 or HMPREF9619_RS05415
   MetaNetX MNXR27659

5. 5-methyl-3-hydroxy-hexanoyl-ACP hydro-lyase, EC 4.2.1.59
   5-methyl-3-hydroxy-hexanoyl-ACP => 5-methyl-trans-hex-2-enoyl-ACP + Water  (cytosol)
   MetaNetX MNXR27660

6. 5-methyl-trans-hex-2-enoyl-ACPNAD+ oxidoreductase (A-specific), EC 1.3.1.9
   5-methyl-trans-hex-2-enoyl-ACP + proton + Nicotinamide adenine dinucleotide - reduced => 5-methyl-hexanoyl-ACP + Nicotinamide adenine dinucleotide  (cytosol)
   Genes: HMPREF9619_RS05410
   MetaNetX MNXR27713

7. 5-methyl-hexanoyl-ACPmalonyl-[acyl-carrier-protein] C-acyltransferase (decarboxylating), EC 2.3.1.41
   5-methyl-hexanoyl-ACP + proton + Malonyl-[acyl-carrier protein] => 7-methyl-3-oxo-octanoyl-ACP + acyl carrier protein + Carbon dioxide  (cytosol)
   Genes: HMPREF9619_RS07560 and HMPREF9619_RS07570
   MetaNetX MNXR47562

8. 7-methyl-3-oxo-octanoyl-ACPNADP+ oxidoreductase, EC 1.1.1.100
   7-methyl-3-oxo-octanoyl-ACP + proton + Nicotinamide adenine dinucleotide phosphate - reduced <=> 7-methyl-3-hydroxy-octanoyl-ACP + Nicotinamide adenine dinucleotide phosphate  (cytosol)
   Genes: HMPREF9619_RS01970 or HMPREF9619_RS03050 or HMPREF9619_RS00125 or HMPREF9619_RS05415
   MetaNetX MNXR27663

9. 7-methyl-3-hydroxy-octanoyl-ACP hydro-lyase, EC 4.2.1.59
   7-methyl-3-hydroxy-octanoyl-ACP => 7-methyl-trans-oct-2-enoyl-ACP + Water  (cytosol)
   MetaNetX MNXR27664

10. 7-methyl-trans-oct-2-enoyl-ACPNAD+ oxidoreductase (A-specific), EC 1.3.1.9
   7-methyl-trans-oct-2-enoyl-ACP + proton + Nicotinamide adenine dinucleotide - reduced => 7-methyl-octanoyl-ACP + Nicotinamide adenine dinucleotide  (cytosol)
   Genes: HMPREF9619_RS05410
   MetaNetX MNXR27714

11. 7-methyl-octanoyl-ACPmalonyl-[acyl-carrier-protein] C-acyltransferase (decarboxylating), EC 2.3.1.41
   7-methyl-octanoyl-ACP + proton + Malonyl-[acyl-carrier protein] => 9-methyl-3-oxo-decanoyl-ACP + acyl carrier protein + Carbon dioxide  (cytosol)
   Genes: HMPREF9619_RS07570 and HMPREF9619_RS07560
   MetaNetX MNXR47563

12. 9-methyl-3-oxo-decanoyl-ACPNADP+ oxidoreductase, EC 1.1.1.100
   9-methyl-3-oxo-decanoyl-ACP + proton + Nicotinamide adenine dinucleotide phosphate - reduced <=> 9-methyl-3-hydroxy-decanoyl-ACP + Nicotinamide adenine dinucleotide phosphate  (cytosol)
   Genes: HMPREF9619_RS00125 or HMPREF9619_RS05415 or HMPREF9619_RS01970 or HMPREF9619_RS03050
   MetaNetX MNXR27667

13. 9-methyl-3-hydroxy-decanoyl-ACP hydro-lyase, EC 4.2.1.59
   9-methyl-3-hydroxy-decanoyl-ACP => 9-methyl-trans-dec-2-enoyl-ACP + Water  (cytosol)
   MetaNetX MNXR27668

14. 9-methyl-trans-dec-2-enoyl-ACPNAD+ oxidoreductase (A-specific), EC 1.3.1.9
   9-methyl-trans-dec-2-enoyl-ACP + proton + Nicotinamide adenine dinucleotide - reduced => 9-methyl-decanoyl-ACP + Nicotinamide adenine dinucleotide  (cytosol)
   Genes: HMPREF9619_RS05410
   MetaNetX MNXR27715

15. 9-methyl-decanoyl-ACPmalonyl-[acyl-carrier-protein] C-acyltransferase (decarboxylating), EC 2.3.1.41
   9-methyl-decanoyl-ACP + proton + Malonyl-[acyl-carrier protein] => 11-methyl-3-oxo-dodecanoyl-ACP + acyl carrier protein + Carbon dioxide  (cytosol)
   Genes: HMPREF9619_RS07560 and HMPREF9619_RS07570
   MetaNetX MNXR47564

16. 11-methyl-3-oxo-dodecanoyl-ACPNADP+ oxidoreductase, EC 1.1.1.100
   11-methyl-3-oxo-dodecanoyl-ACP + proton + Nicotinamide adenine dinucleotide phosphate - reduced <=> 11-methyl-3-hydroxy-dodecanoyl-ACP + Nicotinamide adenine dinucleotide phosphate  (cytosol)
   Genes: HMPREF9619_RS00125 or HMPREF9619_RS05415 or HMPREF9619_RS03050 or HMPREF9619_RS01970
   MetaNetX MNXR27671

17. 11-methyl-3-hydroxy-dodecanoyl-ACP hydro-lyase, EC 4.2.1.59
   11-methyl-3-hydroxy-dodecanoyl-ACP => 11-methyl-trans-dodec-2-enoyl-ACP + Water  (cytosol)
   MetaNetX MNXR27672

18. 11-methyl-trans-dodec-2-enoyl-ACPNAD+ oxidoreductase (A-specific), EC 1.3.1.9
   11-methyl-trans-dodec-2-enoyl-ACP + proton + Nicotinamide adenine dinucleotide - reduced => 11-methyl-dodecanoyl-ACP + Nicotinamide adenine dinucleotide  (cytosol)
   Genes: HMPREF9619_RS05410
   MetaNetX MNXR27716

19. 11-methyl-dodecanoyl-ACPmalonyl-[acyl-carrier-protein] C-acyltransferase (decarboxylating), EC 2.3.1.41
   11-methyl-dodecanoyl-ACP + proton + Malonyl-[acyl-carrier protein] => 13-methyl-3-oxo-tetra-decanoyl-ACP + acyl carrier protein + Carbon dioxide  (cytosol)
   Genes: HMPREF9619_RS07570 and HMPREF9619_RS07560
   MetaNetX MNXR47565

20. 13-methyl-3-oxo-tetra-decanoyl-ACPNADP+ oxidoreductase, EC 1.1.1.100
   13-methyl-3-oxo-tetra-decanoyl-ACP + proton + Nicotinamide adenine dinucleotide phosphate - reduced <=> 13-methyl-3-hydroxy-tetra-decanoyl-ACP + Nicotinamide adenine dinucleotide phosphate  (cytosol)
   Genes: HMPREF9619_RS00125 or HMPREF9619_RS05415 or HMPREF9619_RS01970 or HMPREF9619_RS03050
   MetaNetX MNXR27675

21. 13-methyl-3-hydroxy-tetra-decanoyl-ACP hydro-lyase, EC 4.2.1.59
   13-methyl-3-hydroxy-tetra-decanoyl-ACP => 13-methyl-trans-tetra-dec-2-enoyl-ACP + Water  (cytosol)
   MetaNetX MNXR27676

22. 13-methyl-trans-tetra-dec-2-enoyl-ACPNAD+ oxidoreductase (A-specific), EC 1.3.1.9
   13-methyl-trans-tetra-dec-2-enoyl-ACP + proton + Nicotinamide adenine dinucleotide - reduced => 13-methyl-tetra-decanoyl-ACP + Nicotinamide adenine dinucleotide  (cytosol)
   Genes: HMPREF9619_RS05410
   MetaNetX MNXR27717

23. 13-methyl-tetra-decanoyl-ACPmalonyl-[acyl-carrier-protein] C-acyltransferase (decarboxylating), EC 2.3.1.41
   13-methyl-tetra-decanoyl-ACP + proton + Malonyl-[acyl-carrier protein] => 15-methyl-3-oxo-hexa-decanoyl-ACP + acyl carrier protein + Carbon dioxide  (cytosol)
   Genes: HMPREF9619_RS07570 and HMPREF9619_RS07560
   MetaNetX MNXR47566

24. 15-methyl-3-oxo-hexa-decanoyl-ACPNADP+ oxidoreductase, EC 1.1.1.100
   15-methyl-3-oxo-hexa-decanoyl-ACP + proton + Nicotinamide adenine dinucleotide phosphate - reduced <=> 15-methyl-3-hydroxy-hexa-decanoyl-ACP + Nicotinamide adenine dinucleotide phosphate  (cytosol)
   Genes: HMPREF9619_RS05415 or HMPREF9619_RS00125 or HMPREF9619_RS01970 or HMPREF9619_RS03050
   MetaNetX MNXR27679

25. 15-methyl-3-hydroxy-hexa-decanoyl-ACP hydro-lyase, EC 4.2.1.59
   15-methyl-3-hydroxy-hexa-decanoyl-ACP => 15-methyl-trans-hexa-dec-2-enoyl-ACP + Water  (cytosol)
   MetaNetX MNXR27680

26. 15-methyl-trans-hexa-dec-2-enoyl-ACPNAD+ oxidoreductase (A-specific), EC 1.3.1.9
   15-methyl-trans-hexa-dec-2-enoyl-ACP + proton + Nicotinamide adenine dinucleotide - reduced => 15-methyl-hexa-decanoyl-ACP + Nicotinamide adenine dinucleotide  (cytosol)
   Genes: HMPREF9619_RS05410
   MetaNetX MNXR27718

27. 4-methyl-3-oxo-hexanoyl-ACPmalonyl-[acyl-carrier-protein] C-acyltransferase (decarboxylating), EC 2.3.1.41
   2-methylbutanoyl-ACP,2-methylbutyryl-ACP + proton + Malonyl-[acyl-carrier protein] => 4-methyl-3-oxo-hexanoyl-ACP + acyl carrier protein + Carbon dioxide  (cytosol)
   Genes: HMPREF9619_RS07570 and HMPREF9619_RS07560
   MetaNetX MNXR47554

28. 4-methyl-3-oxo-hexanoyl-ACPNADP+ oxidoreductase, EC 1.1.1.100
   4-methyl-3-oxo-hexanoyl-ACP + proton + Nicotinamide adenine dinucleotide phosphate - reduced <=> 4-methyl-3-hydroxy-hexanoyl-ACP + Nicotinamide adenine dinucleotide phosphate  (cytosol)
   Genes: HMPREF9619_RS05415 or HMPREF9619_RS00125 or HMPREF9619_RS03050 or HMPREF9619_RS01970
   MetaNetX MNXR27634

29. 4-methyl-3-hydroxy-hexanoyl-ACP hydro-lyase, EC 4.2.1.59
   4-methyl-3-hydroxy-hexanoyl-ACP => 4-methyl-trans-hex-2-enoyl-ACP + Water  (cytosol)
   MetaNetX MNXR27635

30. 4-methyl-trans-hex-2-enoyl-ACPNAD+ oxidoreductase (A-specific), EC 1.3.1.9
   4-methyl-trans-hex-2-enoyl-ACP + proton + Nicotinamide adenine dinucleotide - reduced => 4-methyl-hexanoyl-ACP + Nicotinamide adenine dinucleotide  (cytosol)
   Genes: HMPREF9619_RS05410
   MetaNetX MNXR27707

31. 4-methyl-hexanoyl-ACPmalonyl-[acyl-carrier-protein] C-acyltransferase (decarboxylating), EC 2.3.1.41
   4-methyl-hexanoyl-ACP + proton + Malonyl-[acyl-carrier protein] => 6-methyl-3-oxo-octanoyl-ACP + acyl carrier protein + Carbon dioxide  (cytosol)
   Genes: HMPREF9619_RS07560 and HMPREF9619_RS07570
   MetaNetX MNXR47555

32. 6-methyl-3-oxo-octanoyl-ACPNADP+ oxidoreductase, EC 1.1.1.100
   6-methyl-3-oxo-octanoyl-ACP + proton + Nicotinamide adenine dinucleotide phosphate - reduced <=> 6-methyl-3-hydroxy-octanoyl-ACP + Nicotinamide adenine dinucleotide phosphate  (cytosol)
   Genes: HMPREF9619_RS01970 or HMPREF9619_RS03050 or HMPREF9619_RS00125 or HMPREF9619_RS05415
   MetaNetX MNXR27638

33. 6-methyl-3-hydroxy-octanoyl-ACP hydro-lyase, EC 4.2.1.59
   6-methyl-3-hydroxy-octanoyl-ACP => 6-methyl-trans-oct-2-enoyl-ACP + Water  (cytosol)
   MetaNetX MNXR27639

34. 6-methyl-trans-oct-2-enoyl-ACPNAD+ oxidoreductase (A-specific), EC 1.3.1.9
   6-methyl-trans-oct-2-enoyl-ACP + proton + Nicotinamide adenine dinucleotide - reduced => 6-methyl-octanoyl-ACP + Nicotinamide adenine dinucleotide  (cytosol)
   Genes: HMPREF9619_RS05410
   MetaNetX MNXR27708

35. 6-methyl-octanoyl-ACPmalonyl-[acyl-carrier-protein] C-acyltransferase (decarboxylating), EC 2.3.1.41
   6-methyl-octanoyl-ACP + proton + Malonyl-[acyl-carrier protein] => 8-methyl-3-oxo-decanoyl-ACP + acyl carrier protein + Carbon dioxide  (cytosol)
   Genes: HMPREF9619_RS07570 and HMPREF9619_RS07560
   MetaNetX MNXR47556

36. 8-methyl-3-oxo-decanoyl-ACPNADP+ oxidoreductase, EC 1.1.1.100
   8-methyl-3-oxo-decanoyl-ACP + proton + Nicotinamide adenine dinucleotide phosphate - reduced <=> 8-methyl-3-hydroxy-decanoyl-ACP + Nicotinamide adenine dinucleotide phosphate  (cytosol)
   Genes: HMPREF9619_RS01970 or HMPREF9619_RS03050 or HMPREF9619_RS00125 or HMPREF9619_RS05415
   MetaNetX MNXR27642

37. 8-methyl-3-hydroxy-decanoyl-ACP hydro-lyase, EC 4.2.1.59
   8-methyl-3-hydroxy-decanoyl-ACP => 8-methyl-trans-dec-2-enoyl-ACP + Water  (cytosol)
   MetaNetX MNXR27643

38. 8-methyl-trans-dec-2-enoyl-ACPNAD+ oxidoreductase (A-specific), EC 1.3.1.9
   8-methyl-trans-dec-2-enoyl-ACP + proton + Nicotinamide adenine dinucleotide - reduced => 8-methyl-decanoyl-ACP + Nicotinamide adenine dinucleotide  (cytosol)
   Genes: HMPREF9619_RS05410
   MetaNetX MNXR27709

39. 8-methyl-decanoyl-ACPmalonyl-[acyl-carrier-protein] C-acyltransferase (decarboxylating), EC 2.3.1.41
   8-methyl-decanoyl-ACP + proton + Malonyl-[acyl-carrier protein] => 10-methyl-3-oxo-dodecanoyl-ACP + acyl carrier protein + Carbon dioxide  (cytosol)
   Genes: HMPREF9619_RS07570 and HMPREF9619_RS07560
   MetaNetX MNXR47557

40. 10-methyl-3-oxo-dodecanoyl-ACPNADP+ oxidoreductase, EC 1.1.1.100
   10-methyl-3-oxo-dodecanoyl-ACP + proton + Nicotinamide adenine dinucleotide phosphate - reduced <=> 10-methyl-3-hydroxy-dodecanoyl-ACP + Nicotinamide adenine dinucleotide phosphate  (cytosol)
   Genes: HMPREF9619_RS00125 or HMPREF9619_RS05415 or HMPREF9619_RS03050 or HMPREF9619_RS01970
   MetaNetX MNXR27646

41. 10-methyl-3-hydroxy-dodecanoyl-ACP hydro-lyase, EC 4.2.1.59
   10-methyl-3-hydroxy-dodecanoyl-ACP => 10-methyl-trans-dodec-2-enoyl-ACP + Water  (cytosol)
   MetaNetX MNXR27647

42. 10-methyl-trans-dodec-2-enoyl-ACPNAD+ oxidoreductase (A-specific), EC 1.3.1.9
   10-methyl-trans-dodec-2-enoyl-ACP + proton + Nicotinamide adenine dinucleotide - reduced => 10-methyl-dodecanoyl-ACP + Nicotinamide adenine dinucleotide  (cytosol)
   Genes: HMPREF9619_RS05410
   MetaNetX MNXR27710

43. 10-methyl-dodecanoyl-ACPmalonyl-[acyl-carrier-protein] C-acyltransferase (decarboxylating), EC 2.3.1.41
   10-methyl-dodecanoyl-ACP + proton + Malonyl-[acyl-carrier protein] => 12-methyl-3-oxo-tetra-decanoyl-ACP + acyl carrier protein + Carbon dioxide  (cytosol)
   Genes: HMPREF9619_RS07560 and HMPREF9619_RS07570
   MetaNetX MNXR47558

44. 12-methyl-3-oxo-tetra-decanoyl-ACPNADP+ oxidoreductase, EC 1.1.1.100
   12-methyl-3-oxo-tetra-decanoyl-ACP + proton + Nicotinamide adenine dinucleotide phosphate - reduced <=> 12-methyl-3-hydroxy-tetra-decanoyl-ACP + Nicotinamide adenine dinucleotide phosphate  (cytosol)
   Genes: HMPREF9619_RS05415 or HMPREF9619_RS00125 or HMPREF9619_RS03050 or HMPREF9619_RS01970
   MetaNetX MNXR27650

45. 12-methyl-3-hydroxy-tetra-decanoyl-ACP hydro-lyase, EC 4.2.1.59
   12-methyl-3-hydroxy-tetra-decanoyl-ACP => 12-methyl-trans-tetra-dec-2-enoyl-ACP + Water  (cytosol)
   MetaNetX MNXR27651

46. 12-methyl-trans-tetra-dec-2-enoyl-ACPNAD+ oxidoreductase (A-specific), EC 1.3.1.9
   12-methyl-trans-tetra-dec-2-enoyl-ACP + proton + Nicotinamide adenine dinucleotide - reduced => 12-methyl-tetra-decanoyl-ACP + Nicotinamide adenine dinucleotide  (cytosol)
   Genes: HMPREF9619_RS05410
   MetaNetX MNXR27711

47. 12-methyl-tetra-decanoyl-ACPmalonyl-[acyl-carrier-protein] C-acyltransferase (decarboxylating), EC 2.3.1.41
   12-methyl-tetra-decanoyl-ACP + proton + Malonyl-[acyl-carrier protein] => 14-methyl-3-oxo-hexa-decanoyl-ACP + acyl carrier protein + Carbon dioxide  (cytosol)
   Genes: HMPREF9619_RS07570 and HMPREF9619_RS07560
   MetaNetX MNXR47559

48. 14-methyl-3-oxo-hexa-decanoyl-ACPNADP+ oxidoreductase, EC 1.1.1.100
   14-methyl-3-oxo-hexa-decanoyl-ACP + proton + Nicotinamide adenine dinucleotide phosphate - reduced <=> 14-methyl-3-hydroxy-hexa-decanoyl-ACP + Nicotinamide adenine dinucleotide phosphate  (cytosol)
   Genes: HMPREF9619_RS03050 or HMPREF9619_RS01970 or HMPREF9619_RS00125 or HMPREF9619_RS05415
   MetaNetX MNXR27654

49. 14-methyl-3-hydroxy-hexa-decanoyl-ACP hydro-lyase, EC 4.2.1.59
   14-methyl-3-hydroxy-hexa-decanoyl-ACP => 14-methyl-trans-hexa-dec-2-enoyl-ACP + Water  (cytosol)
   MetaNetX MNXR27655

50. 14-methyl-trans-hexa-dec-2-enoyl-ACPNAD+ oxidoreductase (A-specific), EC 1.3.1.9
   14-methyl-trans-hexa-dec-2-enoyl-ACP + proton + Nicotinamide adenine dinucleotide - reduced => 14-methyl-hexa-decanoyl-ACP + Nicotinamide adenine dinucleotide  (cytosol)
   Genes: HMPREF9619_RS05410
   MetaNetX MNXR27712

51. 10-methyl-trans-undec-2-enoyl-ACPNAD+ oxidoreductase (A-specific), EC 1.3.1.9
   10-methyl-trans-undec-2-enoyl-ACP + proton + Nicotinamide adenine dinucleotide - reduced => 10-methyl-undecanoyl-ACP + Nicotinamide adenine dinucleotide  (cytosol)
   Genes: HMPREF9619_RS05410
   MetaNetX MNXR27722

52. 10-methyl-undecanoyl-ACPmalonyl-[acyl-carrier-protein] C-acyltransferase (decarboxylating), EC 2.3.1.41
   10-methyl-undecanoyl-ACP + proton + Malonyl-[acyl-carrier protein] => 12-methyl-3-oxo-tridecanoyl-ACP + acyl carrier protein + Carbon dioxide  (cytosol)
   Genes: HMPREF9619_RS07560 and HMPREF9619_RS07570
   MetaNetX MNXR47572

53. 12-methyl-3-oxo-tridecanoyl-ACPNADP+ oxidoreductase, EC 1.1.1.100
   12-methyl-3-oxo-tridecanoyl-ACP + proton + Nicotinamide adenine dinucleotide phosphate - reduced <=> 12-methyl-3-hydroxy-tridecanoyl-ACP + Nicotinamide adenine dinucleotide phosphate  (cytosol)
   Genes: HMPREF9619_RS03050 or HMPREF9619_RS01970 or HMPREF9619_RS00125 or HMPREF9619_RS05415
   MetaNetX MNXR27700

54. 12-methyl-trans-tridec-2-enoyl-ACPNAD+ oxidoreductase (A-specific), EC 1.3.1.9
   12-methyl-trans-tridec-2-enoyl-ACP + proton + Nicotinamide adenine dinucleotide - reduced => 12-methyl-tridecanoyl-ACP + Nicotinamide adenine dinucleotide  (cytosol)
   Genes: HMPREF9619_RS05410
   MetaNetX MNXR27723

55. 12-methyl-tridecanoyl-ACPmalonyl-[acyl-carrier-protein] C-acyltransferase (decarboxylating), EC 2.3.1.41
   12-methyl-tridecanoyl-ACP + proton + Malonyl-[acyl-carrier protein] => 14-methyl-3-oxo-pentadecanoyl-ACP + acyl carrier protein + Carbon dioxide  (cytosol)
   Genes: HMPREF9619_RS07560 and HMPREF9619_RS07570
   MetaNetX MNXR47573

56. 14-methyl-3-oxo-pentadecanoyl-ACPNADP+ oxidoreductase, EC 1.1.1.100
   14-methyl-3-oxo-pentadecanoyl-ACP + proton + Nicotinamide adenine dinucleotide phosphate - reduced <=> 14-methyl-3-hydroxy-pentadecanoyl-ACP + Nicotinamide adenine dinucleotide phosphate  (cytosol)
   Genes: HMPREF9619_RS01970 or HMPREF9619_RS03050 or HMPREF9619_RS00125 or HMPREF9619_RS05415
   MetaNetX MNXR27704

57. 14-methyl-trans-pentadec-2-enoyl-ACPNAD+ oxidoreductase (A-specific), EC 1.3.1.9
   14-methyl-trans-pentadec-2-enoyl-ACP + proton + Nicotinamide adenine dinucleotide - reduced => 14-methyl-pentadecanoyl-ACP + Nicotinamide adenine dinucleotide  (cytosol)
   Genes: HMPREF9619_RS05410
   MetaNetX MNXR27724

58. 4-methyl-trans-pent-2-enoyl-ACPNAD+ oxidoreductase (A-specific), EC 1.3.1.9
   4-methyl-trans-pent-2-enoyl-ACP + proton + Nicotinamide adenine dinucleotide - reduced => 4-methyl-pentanoyl-ACP + Nicotinamide adenine dinucleotide  (cytosol)
   Genes: HMPREF9619_RS05410
   MetaNetX MNXR27719

59. 4-methyl-pentanoyl-ACPmalonyl-[acyl-carrier-protein] C-acyltransferase (decarboxylating), EC 2.3.1.41
   4-methyl-pentanoyl-ACP + proton + Malonyl-[acyl-carrier protein] => 6-methyl-3-oxo-heptanoyl-ACP + acyl carrier protein + Carbon dioxide  (cytosol)
   Genes: HMPREF9619_RS07570 and HMPREF9619_RS07560
   MetaNetX MNXR47569

60. 6-methyl-3-oxo-heptanoyl-ACPNADP+ oxidoreductase, EC 1.1.1.100
   6-methyl-3-oxo-heptanoyl-ACP + proton + Nicotinamide adenine dinucleotide phosphate - reduced <=> 6-methyl-3-hydroxy-heptanoyl-ACP + Nicotinamide adenine dinucleotide phosphate  (cytosol)
   Genes: HMPREF9619_RS00125 or HMPREF9619_RS05415 or HMPREF9619_RS03050 or HMPREF9619_RS01970
   MetaNetX MNXR27688

61. 6-methyl-trans-hept-2-enoyl-ACPNAD+ oxidoreductase (A-specific), EC 1.3.1.9
   6-methyl-trans-hept-2-enoyl-ACP + proton + Nicotinamide adenine dinucleotide - reduced => 6-methyl-heptanoyl-ACP + Nicotinamide adenine dinucleotide  (cytosol)
   Genes: HMPREF9619_RS05410
   MetaNetX MNXR27720

62. 6-methyl-heptanoyl-ACPmalonyl-[acyl-carrier-protein] C-acyltransferase (decarboxylating), EC 2.3.1.41
   6-methyl-heptanoyl-ACP + proton + Malonyl-[acyl-carrier protein] => 8-methyl-3-oxo-nonanoyl-ACP + acyl carrier protein + Carbon dioxide  (cytosol)
   Genes: HMPREF9619_RS07560 and HMPREF9619_RS07570
   MetaNetX MNXR47570

63. 8-methyl-3-oxo-nonanoyl-ACPNADP+ oxidoreductase, EC 1.1.1.100
   8-methyl-3-oxo-nonanoyl-ACP + proton + Nicotinamide adenine dinucleotide phosphate - reduced <=> 8-methyl-3-hydroxy-nonanoyl-ACP + Nicotinamide adenine dinucleotide phosphate  (cytosol)
   Genes: HMPREF9619_RS00125 or HMPREF9619_RS05415 or HMPREF9619_RS01970 or HMPREF9619_RS03050
   MetaNetX MNXR27692

64. 8-methyl-trans-non-2-enoyl-ACPNAD+ oxidoreductase (A-specific), EC 1.3.1.9
   8-methyl-trans-non-2-enoyl-ACP + proton + Nicotinamide adenine dinucleotide - reduced => 8-methyl-nonanoyl-ACP + Nicotinamide adenine dinucleotide  (cytosol)
   Genes: HMPREF9619_RS05410
   MetaNetX MNXR27721

65. 8-methyl-nonanoyl-ACPmalonyl-[acyl-carrier-protein] C-acyltransferase (decarboxylating), EC 2.3.1.41
   8-methyl-nonanoyl-ACP + proton + Malonyl-[acyl-carrier protein] => 10-methyl-3-oxo-undecanoyl-ACP + acyl carrier protein + Carbon dioxide  (cytosol)
   Genes: HMPREF9619_RS07570 and HMPREF9619_RS07560
   MetaNetX MNXR47571

66. 10-methyl-3-oxo-undecanoyl-ACPNADP+ oxidoreductase, EC 1.1.1.100
   10-methyl-3-oxo-undecanoyl-ACP + proton + Nicotinamide adenine dinucleotide phosphate - reduced <=> 10-methyl-3-hydroxy-undecanoyl-ACP + Nicotinamide adenine dinucleotide phosphate  (cytosol)
   Genes: HMPREF9619_RS01970 or HMPREF9619_RS03050 or HMPREF9619_RS05415 or HMPREF9619_RS00125
   MetaNetX MNXR27696

67. 3-hydroxyacyl-CoA dehydratase (3-hydroxybutanoyl-CoA), EC 4.2.1.17
   (S)-3-hydroxybutanoyl-CoA(4-) <=> crotonoyl-CoA(4-) + Water  (cytosol)
   Genes: WP_002514902.1
   MetaNetX MNXR1863

68. 3-hydroxyacyl-CoA dehydratase (3-hydroxyisobutyryl-CoA), EC 4.2.1.17
   2-Methylprop-2-enoyl-CoA + Water => (S)-3-Hydroxyisobutyryl-CoA  (cytosol)
   Genes: WP_002514902.1
   MetaNetX MNXR32870

69. 3-hydroxyacyl-CoA dehydratase (3-hydroxyoctanoyl-CoA), EC 4.2.1.17
   (S)-3-Hydroxyoctanoyl-CoA <=> Water + trans-Oct-2-enoyl-CoA  (cytosol)
   Genes: WP_002514902.1
   MetaNetX MNXR1867

70. 3-hydroxyacyl-CoA dehydratase (3-hydroxydecanoyl-CoA), EC 4.2.1.17
   (S)-3-Hydroxydecanoyl-CoA <=> trans-Dec-2-enoyl-CoA + Water  (cytosol)
   Genes: WP_002514902.1
   MetaNetX MNXR1868

71. 3-hydroxyacyl-CoA dehydratase (3-hydroxydodecanoyl-CoA), EC 4.2.1.17
   (S)-3-Hydroxydodecanoyl-CoA <=> trans-Dodec-2-enoyl-CoA + Water  (cytosol)
   Genes: WP_002514902.1
   MetaNetX MNXR1869

72. 3-hydroxyacyl-CoA dehydratase (3-hydroxytetradecanoyl-CoA), EC 4.2.1.17
   (S)-3-Hydroxytetradecanoyl-CoA <=> Water + trans-Tetradec-2-enoyl-CoA  (cytosol)
   Genes: WP_002514902.1
   MetaNetX MNXR1870

73. 3-hydroxyacyl-CoA dehydratase (3-hydroxyhexadecanoyl-CoA), EC 4.2.1.17
   (S)-3-Hydroxyhexadecanoyl-CoA <=> Water + trans-Hexadec-2-enoyl-CoA  (cytosol)
   Genes: WP_002514902.1
   MetaNetX MNXR1871

74. 2-Methylprop-2-enoyl-CoA (2-Methylbut-2-enoyl-CoA), EC 4.2.1.17
   2-methylcrotonoyl-CoA(4-) + Water <=> (2S,3S)-3-hydroxy-2-methylbutanoyl-CoA(4-)  (cytosol)
   Genes: WP_002514902.1
   MetaNetX MNXR1873

75. Fatty-Acid- Coenzyme A Ligase (Tetradecanoate), EC 6.2.1.3
   ATP + Coenzyme A + tetradecanoate (n-C14:0) => AMP + Diphosphate + Tetradecanoyl-CoA (n-C14:0CoA)  (cytosol)
   Genes: HMPREF9619_RS05685 or HMPREF9619_RS00550 or HMPREF9619_RS04545

76. C160 Fatty Acid Activation, EC 6.2.1.3
   ATP + Coenzyme A + Hexadecanoate (n-C16:0) => AMP + Palmitoyl-CoA (n-C16:0CoA) + Diphosphate  (cytosol)
   Genes: HMPREF9619_RS04545 or HMPREF9619_RS00550 or HMPREF9619_RS05685

77. Fatty-Acid- Coenzyme A Ligase (Hexadecenoate)
   ATP + Coenzyme A + Hexadecenoate (n-C16:1) <=> AMP + Hexadecenoyl-CoA (n-C16:1CoA) + Diphosphate  (cytosol)
   Genes: HMPREF9619_RS05685 or HMPREF9619_RS00550 or HMPREF9619_RS04545
   MetaNetX MNXR99156

78. C180 Fatty Acid Activation, EC 6.2.1.3
   ATP + Coenzyme A + octadecanoate (n-C18:0) => AMP + Diphosphate + Stearoyl-CoA (n-C18:0CoA)  (cytosol)
   Genes: HMPREF9619_RS05685 or HMPREF9619_RS04545 or HMPREF9619_RS00550

79. C181 Fatty Acid Activation, EC 6.2.1.3
   ATP + Coenzyme A + octadecenoate (n-C18:1) => AMP + Octadecenoyl-CoA (n-C18:1CoA) + Diphosphate  (cytosol)
   Genes: HMPREF9619_RS04545 or HMPREF9619_RS00550 or HMPREF9619_RS05685

80. fatty-acid--CoA ligase (ANTEISO15), EC 6.2.1.3
   ATP + Coenzyme A + Fatty acid (Anteiso-C15:0) <=> fa4coa,Anteiso-C15:0 CoA Anteisopentadecanoyl-CoA + AMP + Diphosphate  (cytosol)
   Genes: HMPREF9619_RS04545 or HMPREF9619_RS00550 or HMPREF9619_RS05685
   MetaNetX MNXR27602

81. fatty-acid--CoA ligase (ANTEISO17), EC 6.2.1.3
   ATP + Coenzyme A + Fatty acid (Anteiso-C17:0) <=> fa12coa,Anteiso-C17:0 CoA Anteisoheptadecanoyl-CoA + AMP + Diphosphate  (cytosol)
   Genes: HMPREF9619_RS05685 or HMPREF9619_RS04545 or HMPREF9619_RS00550
   MetaNetX MNXR27605

82. fatty-acid--CoA ligase (ISO14), EC 6.2.1.3
   ATP + Coenzyme A + Fatty acid (Iso-C14:0) <=> AMP + fa1coa,Iso-C14:0 CoA Isotetradecanoyl-CoA + Diphosphate  (cytosol)
   Genes: HMPREF9619_RS04545 or HMPREF9619_RS00550 or HMPREF9619_RS05685
   MetaNetX MNXR27601

83. fatty-acid--CoA ligase (ISO15), EC 6.2.1.3
   ATP + Coenzyme A + Fatty acid (Iso-C15:0) <=> AMP + fa3coa,Iso-C15:0 CoA Isopentadecanoyl-CoA + Diphosphate  (cytosol)
   Genes: HMPREF9619_RS04545 or HMPREF9619_RS00550 or HMPREF9619_RS05685
   MetaNetX MNXR27603

84. fatty-acid--CoA ligase (ISO16), EC 6.2.1.3
   ATP + Coenzyme A + Fatty acid (iso-C16:0) <=> AMP + fa6coa,Iso-C16:0 CoA Isohexadecanoyl-CoA + Diphosphate  (cytosol)
   Genes: HMPREF9619_RS05685 or HMPREF9619_RS00550 or HMPREF9619_RS04545
   MetaNetX MNXR27604

85. fatty-acid--CoA ligase (ISO17), EC 6.2.1.3
   ATP + Coenzyme A + Fatty acid (Iso-C17:0) <=> AMP + fa11coa, Iso-C17:0 CoA Isoheptadecanoyl-CoA + Diphosphate  (cytosol)
   Genes: HMPREF9619_RS05685 or HMPREF9619_RS04545 or HMPREF9619_RS00550
   MetaNetX MNXR27606

86. beta-ketoacyl-ACP synthase, EC 2.3.1.41
   Acetyl-ACP + proton + Malonyl-[acyl-carrier protein] => acyl carrier protein + Acetoacetyl-ACP + Carbon dioxide  (cytosol)
   Genes: HMPREF9619_RS07560 and HMPREF9619_RS07570
   MetaNetX MNXR83172

87. 3-oxoacyl-[acyl-carrier-protein] reductase (n-C4:0), EC 1.1.1.100
   Acetoacetyl-ACP + proton + Nicotinamide adenine dinucleotide phosphate - reduced <=> (3R)-3-Hydroxyacyl-[acyl-carrier protein] + Nicotinamide adenine dinucleotide phosphate  (cytosol)
   Genes: HMPREF9619_RS03050 or HMPREF9619_RS01970 or HMPREF9619_RS00125 or HMPREF9619_RS05415
   MetaNetX MNXR74285

88. 3-hydroxyacyl-[acyl-carrier-protein] dehydratase (n-C4:0), EC 4.2.1.59
   (3R)-3-Hydroxyacyl-[acyl-carrier protein] => But-2-enoyl-[acyl-carrier protein] + Water  (cytosol)
   MetaNetX MNXR71008

89. enoyl-[acyl-carrier-protein] reductase (NADH) (n-C4:0), EC 1.3.1.9
   But-2-enoyl-[acyl-carrier protein] + proton + Nicotinamide adenine dinucleotide - reduced => Butyryl-ACP (n-C4:0ACP) + Nicotinamide adenine dinucleotide  (cytosol)
   Genes: HMPREF9619_RS05410

90. 3-oxoacyl-[acyl-carrier-protein] synthase (n-C6:0), EC 2.3.1.41
   Butyryl-ACP (n-C4:0ACP) + proton + Malonyl-[acyl-carrier protein] => 3-Oxohexanoyl-[acyl-carrier protein] + acyl carrier protein + Carbon dioxide  (cytosol)
   Genes: HMPREF9619_RS07560 and HMPREF9619_RS07570
   MetaNetX MNXR81385

91. 3-oxoacyl-[acyl-carrier-protein] reductase (n-C6:0), EC 1.1.1.100
   3-Oxohexanoyl-[acyl-carrier protein] + proton + Nicotinamide adenine dinucleotide phosphate - reduced <=> (R)-3-Hydroxyhexanoyl-[acyl-carrier protein] + Nicotinamide adenine dinucleotide phosphate  (cytosol)
   Genes: HMPREF9619_RS01970 or HMPREF9619_RS03050 or HMPREF9619_RS00125 or HMPREF9619_RS05415
   MetaNetX MNXR68190

92. 3-hydroxyacyl-[acyl-carrier-protein] dehydratase (n-C6:0), EC 4.2.1.59
   (R)-3-Hydroxyhexanoyl-[acyl-carrier protein] => Water + trans-Hex-2-enoyl-[acyl-carrier protein]  (cytosol)
   MetaNetX MNXR68177

93. enoyl-[acyl-carrier-protein] reductase (NADH) (n-C6:0), EC 1.3.1.9
   proton + Nicotinamide adenine dinucleotide - reduced + trans-Hex-2-enoyl-[acyl-carrier protein] => Hexanoyl-ACP (n-C6:0ACP) + Nicotinamide adenine dinucleotide  (cytosol)
   Genes: HMPREF9619_RS05410
   MetaNetX MNXR68780

94. 3-oxoacyl-[acyl-carrier-protein] synthase (n-C8:0), EC 2.3.1.41
   proton + Hexanoyl-ACP (n-C6:0ACP) + Malonyl-[acyl-carrier protein] => 3-Oxooctanoyl-[acyl-carrier protein] + acyl carrier protein + Carbon dioxide  (cytosol)
   Genes: HMPREF9619_RS07560 and HMPREF9619_RS07570
   MetaNetX MNXR81386

95. 3-oxoacyl-[acyl-carrier-protein] reductase (n-C8:0), EC 1.1.1.100
   3-Oxooctanoyl-[acyl-carrier protein] + proton + Nicotinamide adenine dinucleotide phosphate - reduced <=> (R)-3-Hydroxyoctanoyl-[acyl-carrier protein] + Nicotinamide adenine dinucleotide phosphate  (cytosol)
   Genes: HMPREF9619_RS05415 or HMPREF9619_RS00125 or HMPREF9619_RS01970 or HMPREF9619_RS03050
   MetaNetX MNXR68191

96. 3-hydroxyacyl-[acyl-carrier-protein] dehydratase (n-C8:0), EC 4.2.1.59
   (R)-3-Hydroxyoctanoyl-[acyl-carrier protein] => Water + trans-Oct-2-enoyl-[acyl-carrier protein]  (cytosol)
   MetaNetX MNXR68178

97. enoyl-[acyl-carrier-protein] reductase (NADH) (n-C8:0), EC 1.3.1.9
   proton + Nicotinamide adenine dinucleotide - reduced + trans-Oct-2-enoyl-[acyl-carrier protein] => Nicotinamide adenine dinucleotide + Octanoyl-ACP (n-C8:0ACP)  (cytosol)
   Genes: HMPREF9619_RS05410
   MetaNetX MNXR68782

98. 3-oxoacyl-[acyl-carrier-protein] synthase (n-C10:0), EC 2.3.1.41
   proton + Malonyl-[acyl-carrier protein] + Octanoyl-ACP (n-C8:0ACP) => 3-Oxodecanoyl-[acyl-carrier protein] + acyl carrier protein + Carbon dioxide  (cytosol)
   Genes: HMPREF9619_RS07570 and HMPREF9619_RS07560
   MetaNetX MNXR81380

99. 3-oxoacyl-[acyl-carrier-protein] reductase (n-C10:0), EC 1.1.1.100
   3-Oxodecanoyl-[acyl-carrier protein] + proton + Nicotinamide adenine dinucleotide phosphate - reduced <=> (R)-3-Hydroxydecanoyl-[acyl-carrier protein] + Nicotinamide adenine dinucleotide phosphate  (cytosol)
   Genes: HMPREF9619_RS03050 or HMPREF9619_RS01970 or HMPREF9619_RS05415 or HMPREF9619_RS00125
   MetaNetX MNXR68183

100. 3-hydroxyacyl-[acyl-carrier-protein] dehydratase (n-C10:0), EC 4.2.1.59
   (R)-3-Hydroxydecanoyl-[acyl-carrier protein] => Water + trans-Dec-2-enoyl-[acyl-carrier protein]  (cytosol)
   MetaNetX MNXR68167

101. enoyl-[acyl-carrier-protein] reductase (NADH) (n-C10:0), EC 1.3.1.9
   proton + Nicotinamide adenine dinucleotide - reduced + trans-Dec-2-enoyl-[acyl-carrier protein] => Decanoyl-ACP (n-C10:0ACP) + Nicotinamide adenine dinucleotide  (cytosol)
   Genes: HMPREF9619_RS05410
   MetaNetX MNXR68768

102. 3-oxoacyl-[acyl-carrier-protein] synthase (n-C12:0), EC 2.3.1.41
   Decanoyl-ACP (n-C10:0ACP) + proton + Malonyl-[acyl-carrier protein] => 3-Oxododecanoyl-[acyl-carrier protein] + acyl carrier protein + Carbon dioxide  (cytosol)
   Genes: HMPREF9619_RS07570 and HMPREF9619_RS07560
   MetaNetX MNXR81381

103. 3-oxoacyl-[acyl-carrier-protein] reductase (n-C12:0), EC 1.1.1.100
   3-Oxododecanoyl-[acyl-carrier protein] + proton + Nicotinamide adenine dinucleotide phosphate - reduced <=> (R)-3-Hydroxydodecanoyl-[acyl-carrier protein] + Nicotinamide adenine dinucleotide phosphate  (cytosol)
   Genes: HMPREF9619_RS05415 or HMPREF9619_RS00125 or HMPREF9619_RS01970 or HMPREF9619_RS03050
   MetaNetX MNXR68184

104. 3-hydroxyacyl-[acyl-carrier-protein] dehydratase (n-C12:0), EC 4.2.1.59
   (R)-3-Hydroxydodecanoyl-[acyl-carrier protein] => Water + trans-Dodec-2-enoyl-[acyl-carrier protein]  (cytosol)
   MetaNetX MNXR68168

105. enoyl-[acyl-carrier-protein] reductase (NADH) (n-C12:0), EC 1.3.1.9
   proton + Nicotinamide adenine dinucleotide - reduced + trans-Dodec-2-enoyl-[acyl-carrier protein] => Dodecanoyl-ACP (n-C12:0ACP) + Nicotinamide adenine dinucleotide  (cytosol)
   Genes: HMPREF9619_RS05410
   MetaNetX MNXR68770

106. 3-oxoacyl-[acyl-carrier-protein] synthase (n-C14:0), EC 2.3.1.41
   Dodecanoyl-ACP (n-C12:0ACP) + proton + Malonyl-[acyl-carrier protein] => 3-Oxotetradecanoyl-[acyl-carrier protein] + acyl carrier protein + Carbon dioxide  (cytosol)
   Genes: HMPREF9619_RS07560 and HMPREF9619_RS07570
   MetaNetX MNXR81382

107. 3-oxoacyl-[acyl-carrier-protein] reductase (n-C14:0), EC 1.1.1.100
   3-Oxotetradecanoyl-[acyl-carrier protein] + proton + Nicotinamide adenine dinucleotide phosphate - reduced <=> (R)-3-Hydroxytetradecanoyl-[acyl-carrier protein] + Nicotinamide adenine dinucleotide phosphate  (cytosol)
   Genes: HMPREF9619_RS03050 or HMPREF9619_RS01970 or HMPREF9619_RS05415 or HMPREF9619_RS00125
   MetaNetX MNXR68185

108. 3-hydroxyacyl-[acyl-carrier-protein] dehydratase (n-C14:0), EC 4.2.1.59
   (R)-3-Hydroxytetradecanoyl-[acyl-carrier protein] => Water + trans-Tetradec-2-enoyl-[acyl-carrier protein]  (cytosol)
   MetaNetX MNXR68170

109. enoyl-[acyl-carrier-protein] reductase (NADH) (n-C14:0), EC 1.3.1.9
   proton + Nicotinamide adenine dinucleotide - reduced + trans-Tetradec-2-enoyl-[acyl-carrier protein] => Myristoyl-ACP (n-C14:0ACP) + Nicotinamide adenine dinucleotide  (cytosol)
   Genes: HMPREF9619_RS05410
   MetaNetX MNXR68773

110. 3-oxoacyl-[acyl-carrier-protein] synthase (n-C16:0), EC 2.3.1.41
   proton + Malonyl-[acyl-carrier protein] + Myristoyl-ACP (n-C14:0ACP) => 3-Oxohexadecanoyl-[acyl-carrier protein] + acyl carrier protein + Carbon dioxide  (cytosol)
   Genes: HMPREF9619_RS07560 and HMPREF9619_RS07570
   MetaNetX MNXR81383

111. 3-oxoacyl-[acyl-carrier-protein] reductase (n-C16:0), EC 1.1.1.100
   3-Oxohexadecanoyl-[acyl-carrier protein] + proton + Nicotinamide adenine dinucleotide phosphate - reduced <=> R-3-hydroxypalmitoyl-[acyl-carrier protein] + Nicotinamide adenine dinucleotide phosphate  (cytosol)
   Genes: HMPREF9619_RS01970 or HMPREF9619_RS03050 or HMPREF9619_RS05415 or HMPREF9619_RS00125
   MetaNetX MNXR68186

112. 3-hydroxyacyl-[acyl-carrier-protein] dehydratase (n-C16:0), EC 4.2.1.59
   R-3-hydroxypalmitoyl-[acyl-carrier protein] => Water + trans-Hexadec-2-enoyl-[acyl-carrier protein]  (cytosol)
   MetaNetX MNXR68172

113. enoyl-[acyl-carrier-protein] reductase (NADH) (n-C16:0), EC 1.3.1.9
   proton + Nicotinamide adenine dinucleotide - reduced + trans-Hexadec-2-enoyl-[acyl-carrier protein] => Nicotinamide adenine dinucleotide + Palmitoyl-ACP (n-C16:0ACP)  (cytosol)
   Genes: HMPREF9619_RS05410
   MetaNetX MNXR74372

114. 3-oxoacyl-[acyl-carrier-protein] synthase (n-C18:0), EC 2.3.1.41
   proton + Malonyl-[acyl-carrier protein] + Palmitoyl-ACP (n-C16:0ACP) => 3-Oxooctadecanoyl-[acyl-carrier protein] + acyl carrier protein + Carbon dioxide  (cytosol)
   Genes: HMPREF9619_RS07560 and HMPREF9619_RS07570
   MetaNetX MNXR79893

115. 3-oxoacyl-[acyl-carrier-protein] reductase (n-C18:0), EC 1.1.1.100
   3-Oxooctadecanoyl-[acyl-carrier protein] + proton + Nicotinamide adenine dinucleotide phosphate - reduced <=> (R)-3-Hydroxyoctadecanoyl-[acyl-carrier protein] + Nicotinamide adenine dinucleotide phosphate  (cytosol)
   Genes: HMPREF9619_RS03050 or HMPREF9619_RS01970 or HMPREF9619_RS05415 or HMPREF9619_RS00125
   MetaNetX MNXR27735

116. 3-hydroxyacyl-[acyl-carrier-protein] dehydratase (n-C18:0), EC 4.2.1.59
   (R)-3-Hydroxyoctadecanoyl-[acyl-carrier protein] => Water + trans-octadec-2-enoyl-[acyl-carrier protein]  (cytosol)
   MetaNetX MNXR27736

117. enoyl-[acyl-carrier-protein] reductase (NADH) (n-C18:0), EC 1.3.1.9
   proton + Nicotinamide adenine dinucleotide - reduced + trans-octadec-2-enoyl-[acyl-carrier protein] => Nicotinamide adenine dinucleotide + Octadecanoyl-ACP (n-C18:0ACP)  (cytosol)
   Genes: HMPREF9619_RS05410
   MetaNetX MNXR27738